A KEGG organism pathway
Organism: Lacticaseibacillus paracasei LC2W (Prokaryotes > Bacteria > Bacilli > Lacticaseibacillus)
Genes are placed on KEGG's reference pathway by orthology. The organism may not use every step.

Reactions:
Daidzin => Daidzein. Daidzin + H2O <=> Daidzein + beta-D-Glucose (R13051, EC 3.2.1.21). Catalysed by beta-glucosidase: LC2W_0772.
Genistin => Genistein. Genistin + H2O <=> Genistein + beta-D-Glucose (R13052, EC 3.2.1.21). Catalysed by beta-glucosidase: LC2W_0772.
Isoquercitrin => Quercetin. Isoquercitrin + H2O <=> Quercetin + beta-D-Glucose (R13065, EC 3.2.1.21). Catalysed by beta-glucosidase: LC2W_0772.
Naringenin 7-O-beta-D-glucoside => Naringenin. Naringenin 7-O-beta-D-glucoside + H2O <=> Naringenin + beta-D-Glucose (R13081, EC 3.2.1.21). Catalysed by beta-glucosidase: LC2W_0772.

Name of this pathway: Degradation of flavonoids - Lacticaseibacillus paracasei LC2W
KEGG pathway lce00946
Class: Metabolism > Biosynthesis of other secondary metabolites

Flavonoids are polyphenolic compounds with the C6-C3-C6 skeleton structure. Natural flavonoids, including their O-glycoside and C-glycoside forms, are synthesized as plant secondary metabolites and thus ubiquitously found in foods of plant origin. Because of the potential health benefits of dietary flavonoids, there has been much interest in characterizing the involvement of gut microbiome and identifying key metabolites and their interactions. For example, equol metabolized from soy products is known to have estrogenic activity.
